# Cardiolipin Biosynthesis CL(i-13:0/i-21:0/i-14:0/i-21:0) (SMP0060000, PW060946)

Organism: Homo sapiens
Category: Disease

## Description
Cardiolipin (CL) is an important component of the inner mitochondrial membrane where it constitutes about 20% of the total lipid composition. It is essential for the optimal function of numerous enzymes that are involved in mitochondrial energy metabolism. (Wikipedia) Cardiolipin biosynthesis occurs mainly in the mitochondria, but there also exists an alternative synthesis route for CDP-diacylglycerol that takes place in the endoplasmic reticulum. This second route may supplement this pathway. All membrane-localized enzymes are coloured dark green in the image. First, dihydroxyacetone phosphate (or glycerone phosphate) from glycolysis is used by the cytosolic enzyme glycerol-3-phosphate dehydrogenase [NAD(+)] to synthesize sn-glycerol 3-phosphate. Second, the mitochondrial outer membrane enzyme glycerol-3-phosphate acyltransferase esterifies an acyl-group to the sn-1 position of sn-glycerol 3-phosphate to form 1-acyl-sn-glycerol 3-phosphate (lysophosphatidic acid or LPA). Third, the enzyme 1-acyl-sn-glycerol-3-phosphate acyltransferase converts LPA into phosphatidic acid (PA or 1,2-diacyl-sn-glycerol 3-phosphate) by esterifying an acyl-group to the sn-2 position of the glycerol backbone. PA is then transferred to the inner mitochondrial membrane to continue cardiolipin synthesis. Fourth, magnesium-dependent phosphatidate cytidylyltransferase catalyzes the conversion of PA into CDP-diacylglycerol. Fifth, CDP-diacylglycerol--glycerol-3-phosphate 3-phosphatidyltransferase synthesizes phosphatidylglycerophosphate (PGP). Sixth, phosphatidylglycerophosphatase and protein-tyrosine phosphatase dephosphorylates PGP to form phosphatidylglycerol (PG). Last, cardiolipin synthase catalyzes the synthesis of cardiolipin by transferring a phosphatidyl group from a second CDP-diacylglycerol to PG. It requires a divalent metal cation cofactor. Newly synthesized cardiolipins undergo remodeling, a process carried out by the enzyme tafazzin. A mutated tafazzin gene disrupts this post-synthetic remodeling and causes Barth syndrome (BTHS), an X-linked human disease (PMID: 16973164). BTHS patients seem to lack acyl specificity and consequently, many potential cardiolipin species can exist (PMID: 16226238).

## Steps
1. NADH + Dihydroxyacetone phosphate + Hydrogen Ion => NAD + Glycerol 3-phosphate; catalysed by Glycerol-3-phosphate dehydrogenase [NAD(+)], cytoplasmic (GPD1)
2. Isotridecanoyl-CoA + Glycerol 3-phosphate => Coenzyme A + LPA(i-13:0/0:0); catalysed by Glycerol-3-phosphate acyltransferase 1, mitochondrial (GPAM)
3. LPA(i-13:0/0:0) + Isoheneicosanoyl-CoA => Coenzyme A + PA(i-13:0/i-21:0); catalysed by 1-acyl-sn-glycerol-3-phosphate acyltransferase epsilon (AGPAT5)
4. Cytidine triphosphate + PA(i-13:0/i-21:0) => CDP-DG(i-13:0/i-21:0) + Pyrophosphate; catalysed by Phosphatidate cytidylyltransferase 2 (CDS2); EC 2.7.7.41
5. CDP-DG(i-13:0/i-21:0) + Glycerol 3-phosphate => Cytidine monophosphate + PGP(i-13:0/i-21:0); catalysed by CDP-diacylglycerol--glycerol-3-phosphate 3-phosphatidyltransferase, mitochondrial (PGS1); EC 2.7.8.5
6. PGP(i-13:0/i-21:0) + Water => PG(i-13:0/i-21:0) + Phosphate; catalysed by Phosphatidylglycerophosphatase and protein-tyrosine phosphatase 1 (PTPMT1)
7. PG(i-13:0/i-21:0) + CDP-DG(i-14:0/i-21:0) => Cytidine monophosphate + CL(i-13:0/i-21:0/i-14:0/i-21:0); catalysed by Cardiolipin synthase (CRLS1)

## Linked pathways
Glycolysis via Dihydroxyacetone phosphate

## Proteins
Phosphatidate cytidylyltransferase 2 (CDS2, O95674); Cardiolipin synthase (CRLS1, Q9UJA2); CDP-diacylglycerol--glycerol-3-phosphate 3-phosphatidyltransferase, mitochondrial (PGS1, Q32NB8); Glycerol-3-phosphate acyltransferase 1, mitochondrial (GPAM, Q9HCL2); Glycerol-3-phosphate dehydrogenase [NAD(+)], cytoplasmic (GPD1, P21695); Phosphatidylglycerophosphatase and protein-tyrosine phosphatase 1 (PTPMT1, Q8WUK0); 1-acyl-sn-glycerol-3-phosphate acyltransferase epsilon (AGPAT5, Q9NUQ2)

## Metabolites
CDP-DG(i-13:0/i-21:0); CDP-DG(i-14:0/i-21:0); CL(i-13:0/i-21:0/i-14:0/i-21:0); Coenzyme A; Cytidine monophosphate; Cytidine triphosphate; Dihydroxyacetone phosphate; Glycerol 3-phosphate; Hydrogen Ion; Isoheneicosanoyl-CoA; Isotridecanoyl-CoA; LPA(i-13:0/0:0); NAD; NADH; PA(i-13:0/i-21:0); PG(i-13:0/i-21:0); PGP(i-13:0/i-21:0); Phosphate; Pyrophosphate; Water

## References
PMID 16678169, PMID 21173190, PMID 22409430, PMID 18238778, PMID 16460752, PMID 24549054, PMID 7772607, PMID 14702039, PMID 17974005